v1 (niazchebuet/mazie_CH): Glyoxylate and dicarboxylate metabolism
Organism: Zea mays
34 reactions and 49 genes.
The model file names no subsystems; reactions are grouped by the subsystem or pathway that their identifiers have in BiGG, VMH, KEGG or MetaCyc, so a group may be only a fragment of its pathway.

1. hydrogen-peroxide hydrogen-peroxide oxidoreductase
   2 Hydrogen Peroxide => 2 H2O + Oxygen  ( Bundle sheath cytosol)
   Genes: LOC542369 or LOC103646324 or LOC100282326 or LOC103646324 or LOC103639279 or LOC103646324 or GRMZM2G316256 or LOC103646324 or GRMZM2G093346 or LOC103646324 or LOC542369 or LOC103646324 or LOC100193965 or LOC103646324 or cat3 or LOC103646324 or LOC103647558 or LOC103646324 or LOC542476 or LOC103646324 or LOC542230 or LOC103646324 or LOC100285887 or LOC103646324 or LOC100383462 or LOC100282326 or LOC103639279 or LOC100282326 or GRMZM2G316256 or LOC100282326 or GRMZM2G093346 or LOC100282326 or LOC542369 or LOC100282326 or LOC100193965 or LOC100282326 or cat3 or LOC100282326 or LOC103647558 or LOC100282326 or LOC542476 or LOC100282326 or LOC542230 or LOC100282326 or LOC100285887 or LOC100282326 or LOC100383462 or LOC103639279 or GRMZM2G316256 or LOC103639279 or GRMZM2G093346 or LOC103639279 or LOC542369 or LOC103639279 or LOC100193965 or LOC103639279 or cat3 or LOC103639279 or LOC103647558 or LOC103639279 or LOC542476 or LOC103639279 or LOC542230 or LOC103639279 or LOC100285887 or LOC103639279 or LOC100383462 or GRMZM2G316256 or GRMZM2G093346 or GRMZM2G316256 or LOC542369 or GRMZM2G316256 or LOC100193965 or GRMZM2G316256 or cat3 or GRMZM2G316256 or LOC103647558 or GRMZM2G316256 or LOC542476 or GRMZM2G316256 or LOC542230 or GRMZM2G316256 or LOC100285887 or GRMZM2G316256 or LOC100383462 or GRMZM2G093346 or LOC542369 or GRMZM2G093346 or LOC100193965 or GRMZM2G093346 or cat3 or GRMZM2G093346 or LOC103647558 or GRMZM2G093346 or LOC542476 or GRMZM2G093346 or LOC542230 or GRMZM2G093346 or LOC100285887 or GRMZM2G093346 or LOC100383462 or LOC542369 or LOC100193965 or LOC542369 or cat3 or LOC542369 or LOC103647558 or LOC542369 or LOC542476 or LOC542369 or LOC542230 or LOC542369 or LOC100285887 or LOC542369 or LOC100383462 or LOC100193965 or cat3 or LOC100193965 or LOC103647558 or LOC100193965 or LOC542476 or LOC100193965 or LOC542230 or LOC100193965 or LOC100285887 or LOC100193965 or LOC100383462 or cat3 or LOC103647558 or cat3 or LOC542476 or cat3 or LOC542230 or cat3 or LOC100285887 or cat3 or LOC100383462 or LOC103647558 or LOC542476 or LOC103647558 or LOC542230 or LOC103647558 or LOC100285887 or LOC103647558 or LOC100383462 or LOC542476 or LOC542230 or LOC542476 or LOC100285887 or LOC542476 or LOC100383462 or LOC542230 or LOC100285887 or LOC542230 or LOC100383462 or LOC100285887 or LOC100383462

2. hydrogen-peroxide hydrogen-peroxide oxidoreductase
   2 Hydrogen Peroxide => 2 H2O + Oxygen  ( Bundle sheath plastid)
   Genes: LOC542369 or LOC103646324 or LOC100282326 or LOC103646324 or LOC103639279 or LOC103646324 or GRMZM2G316256 or LOC103646324 or GRMZM2G093346 or LOC103646324 or LOC542369 or LOC103646324 or LOC100193965 or LOC103646324 or cat3 or LOC103646324 or LOC103647558 or LOC103646324 or LOC542476 or LOC103646324 or LOC542230 or LOC103646324 or LOC100285887 or LOC103646324 or LOC100383462 or LOC100282326 or LOC103639279 or LOC100282326 or GRMZM2G316256 or LOC100282326 or GRMZM2G093346 or LOC100282326 or LOC542369 or LOC100282326 or LOC100193965 or LOC100282326 or cat3 or LOC100282326 or LOC103647558 or LOC100282326 or LOC542476 or LOC100282326 or LOC542230 or LOC100282326 or LOC100285887 or LOC100282326 or LOC100383462 or LOC103639279 or GRMZM2G316256 or LOC103639279 or GRMZM2G093346 or LOC103639279 or LOC542369 or LOC103639279 or LOC100193965 or LOC103639279 or cat3 or LOC103639279 or LOC103647558 or LOC103639279 or LOC542476 or LOC103639279 or LOC542230 or LOC103639279 or LOC100285887 or LOC103639279 or LOC100383462 or GRMZM2G316256 or GRMZM2G093346 or GRMZM2G316256 or LOC542369 or GRMZM2G316256 or LOC100193965 or GRMZM2G316256 or cat3 or GRMZM2G316256 or LOC103647558 or GRMZM2G316256 or LOC542476 or GRMZM2G316256 or LOC542230 or GRMZM2G316256 or LOC100285887 or GRMZM2G316256 or LOC100383462 or GRMZM2G093346 or LOC542369 or GRMZM2G093346 or LOC100193965 or GRMZM2G093346 or cat3 or GRMZM2G093346 or LOC103647558 or GRMZM2G093346 or LOC542476 or GRMZM2G093346 or LOC542230 or GRMZM2G093346 or LOC100285887 or GRMZM2G093346 or LOC100383462 or LOC542369 or LOC100193965 or LOC542369 or cat3 or LOC542369 or LOC103647558 or LOC542369 or LOC542476 or LOC542369 or LOC542230 or LOC542369 or LOC100285887 or LOC542369 or LOC100383462 or LOC100193965 or cat3 or LOC100193965 or LOC103647558 or LOC100193965 or LOC542476 or LOC100193965 or LOC542230 or LOC100193965 or LOC100285887 or LOC100193965 or LOC100383462 or cat3 or LOC103647558 or cat3 or LOC542476 or cat3 or LOC542230 or cat3 or LOC100285887 or cat3 or LOC100383462 or LOC103647558 or LOC542476 or LOC103647558 or LOC542230 or LOC103647558 or LOC100285887 or LOC103647558 or LOC100383462 or LOC542476 or LOC542230 or LOC542476 or LOC100285887 or LOC542476 or LOC100383462 or LOC542230 or LOC100285887 or LOC542230 or LOC100383462 or LOC100285887 or LOC100383462

3. hydrogen-peroxide hydrogen-peroxide oxidoreductase
   2 Hydrogen Peroxide => Oxygen + 2 H2O  ( Bundle Sheath Peroxisome)
   Genes: LOC542369 or LOC103646324 or LOC100282326 or LOC103646324 or LOC103639279 or LOC103646324 or GRMZM2G316256 or LOC103646324 or GRMZM2G093346 or LOC103646324 or LOC542369 or LOC103646324 or LOC100193965 or LOC103646324 or cat3 or LOC103646324 or LOC103647558 or LOC103646324 or LOC542476 or LOC103646324 or LOC542230 or LOC103646324 or LOC100285887 or LOC103646324 or LOC100383462 or LOC100282326 or LOC103639279 or LOC100282326 or GRMZM2G316256 or LOC100282326 or GRMZM2G093346 or LOC100282326 or LOC542369 or LOC100282326 or LOC100193965 or LOC100282326 or cat3 or LOC100282326 or LOC103647558 or LOC100282326 or LOC542476 or LOC100282326 or LOC542230 or LOC100282326 or LOC100285887 or LOC100282326 or LOC100383462 or LOC103639279 or GRMZM2G316256 or LOC103639279 or GRMZM2G093346 or LOC103639279 or LOC542369 or LOC103639279 or LOC100193965 or LOC103639279 or cat3 or LOC103639279 or LOC103647558 or LOC103639279 or LOC542476 or LOC103639279 or LOC542230 or LOC103639279 or LOC100285887 or LOC103639279 or LOC100383462 or GRMZM2G316256 or GRMZM2G093346 or GRMZM2G316256 or LOC542369 or GRMZM2G316256 or LOC100193965 or GRMZM2G316256 or cat3 or GRMZM2G316256 or LOC103647558 or GRMZM2G316256 or LOC542476 or GRMZM2G316256 or LOC542230 or GRMZM2G316256 or LOC100285887 or GRMZM2G316256 or LOC100383462 or GRMZM2G093346 or LOC542369 or GRMZM2G093346 or LOC100193965 or GRMZM2G093346 or cat3 or GRMZM2G093346 or LOC103647558 or GRMZM2G093346 or LOC542476 or GRMZM2G093346 or LOC542230 or GRMZM2G093346 or LOC100285887 or GRMZM2G093346 or LOC100383462 or LOC542369 or LOC100193965 or LOC542369 or cat3 or LOC542369 or LOC103647558 or LOC542369 or LOC542476 or LOC542369 or LOC542230 or LOC542369 or LOC100285887 or LOC542369 or LOC100383462 or LOC100193965 or cat3 or LOC100193965 or LOC103647558 or LOC100193965 or LOC542476 or LOC100193965 or LOC542230 or LOC100193965 or LOC100285887 or LOC100193965 or LOC100383462 or cat3 or LOC103647558 or cat3 or LOC542476 or cat3 or LOC542230 or cat3 or LOC100285887 or cat3 or LOC100383462 or LOC103647558 or LOC542476 or LOC103647558 or LOC542230 or LOC103647558 or LOC100285887 or LOC103647558 or LOC100383462 or LOC542476 or LOC542230 or LOC542476 or LOC100285887 or LOC542476 or LOC100383462 or LOC542230 or LOC100285887 or LOC542230 or LOC100383462 or LOC100285887 or LOC100383462

4. hydrogen-peroxide hydrogen-peroxide oxidoreductase
   2 Hydrogen Peroxide => 2 H2O + Oxygen  ( Mesophyll cytosol)
   Genes: LOC542369 or LOC103646324 or LOC100282326 or LOC103646324 or LOC103639279 or LOC103646324 or GRMZM2G316256 or LOC103646324 or GRMZM2G093346 or LOC103646324 or LOC542369 or LOC103646324 or LOC100193965 or LOC103646324 or cat3 or LOC103646324 or LOC103647558 or LOC103646324 or LOC542476 or LOC103646324 or LOC542230 or LOC103646324 or LOC100285887 or LOC103646324 or LOC100383462 or LOC100282326 or LOC103639279 or LOC100282326 or GRMZM2G316256 or LOC100282326 or GRMZM2G093346 or LOC100282326 or LOC542369 or LOC100282326 or LOC100193965 or LOC100282326 or cat3 or LOC100282326 or LOC103647558 or LOC100282326 or LOC542476 or LOC100282326 or LOC542230 or LOC100282326 or LOC100285887 or LOC100282326 or LOC100383462 or LOC103639279 or GRMZM2G316256 or LOC103639279 or GRMZM2G093346 or LOC103639279 or LOC542369 or LOC103639279 or LOC100193965 or LOC103639279 or cat3 or LOC103639279 or LOC103647558 or LOC103639279 or LOC542476 or LOC103639279 or LOC542230 or LOC103639279 or LOC100285887 or LOC103639279 or LOC100383462 or GRMZM2G316256 or GRMZM2G093346 or GRMZM2G316256 or LOC542369 or GRMZM2G316256 or LOC100193965 or GRMZM2G316256 or cat3 or GRMZM2G316256 or LOC103647558 or GRMZM2G316256 or LOC542476 or GRMZM2G316256 or LOC542230 or GRMZM2G316256 or LOC100285887 or GRMZM2G316256 or LOC100383462 or GRMZM2G093346 or LOC542369 or GRMZM2G093346 or LOC100193965 or GRMZM2G093346 or cat3 or GRMZM2G093346 or LOC103647558 or GRMZM2G093346 or LOC542476 or GRMZM2G093346 or LOC542230 or GRMZM2G093346 or LOC100285887 or GRMZM2G093346 or LOC100383462 or LOC542369 or LOC100193965 or LOC542369 or cat3 or LOC542369 or LOC103647558 or LOC542369 or LOC542476 or LOC542369 or LOC542230 or LOC542369 or LOC100285887 or LOC542369 or LOC100383462 or LOC100193965 or cat3 or LOC100193965 or LOC103647558 or LOC100193965 or LOC542476 or LOC100193965 or LOC542230 or LOC100193965 or LOC100285887 or LOC100193965 or LOC100383462 or cat3 or LOC103647558 or cat3 or LOC542476 or cat3 or LOC542230 or cat3 or LOC100285887 or cat3 or LOC100383462 or LOC103647558 or LOC542476 or LOC103647558 or LOC542230 or LOC103647558 or LOC100285887 or LOC103647558 or LOC100383462 or LOC542476 or LOC542230 or LOC542476 or LOC100285887 or LOC542476 or LOC100383462 or LOC542230 or LOC100285887 or LOC542230 or LOC100383462 or LOC100285887 or LOC100383462

5. hydrogen-peroxide hydrogen-peroxide oxidoreductase
   2 Hydrogen Peroxide => 2 H2O + Oxygen  ( Mesophyll plastid)
   Genes: LOC542369 or LOC103646324 or LOC100282326 or LOC103646324 or LOC103639279 or LOC103646324 or GRMZM2G316256 or LOC103646324 or GRMZM2G093346 or LOC103646324 or LOC542369 or LOC103646324 or LOC100193965 or LOC103646324 or cat3 or LOC103646324 or LOC103647558 or LOC103646324 or LOC542476 or LOC103646324 or LOC542230 or LOC103646324 or LOC100285887 or LOC103646324 or LOC100383462 or LOC100282326 or LOC103639279 or LOC100282326 or GRMZM2G316256 or LOC100282326 or GRMZM2G093346 or LOC100282326 or LOC542369 or LOC100282326 or LOC100193965 or LOC100282326 or cat3 or LOC100282326 or LOC103647558 or LOC100282326 or LOC542476 or LOC100282326 or LOC542230 or LOC100282326 or LOC100285887 or LOC100282326 or LOC100383462 or LOC103639279 or GRMZM2G316256 or LOC103639279 or GRMZM2G093346 or LOC103639279 or LOC542369 or LOC103639279 or LOC100193965 or LOC103639279 or cat3 or LOC103639279 or LOC103647558 or LOC103639279 or LOC542476 or LOC103639279 or LOC542230 or LOC103639279 or LOC100285887 or LOC103639279 or LOC100383462 or GRMZM2G316256 or GRMZM2G093346 or GRMZM2G316256 or LOC542369 or GRMZM2G316256 or LOC100193965 or GRMZM2G316256 or cat3 or GRMZM2G316256 or LOC103647558 or GRMZM2G316256 or LOC542476 or GRMZM2G316256 or LOC542230 or GRMZM2G316256 or LOC100285887 or GRMZM2G316256 or LOC100383462 or GRMZM2G093346 or LOC542369 or GRMZM2G093346 or LOC100193965 or GRMZM2G093346 or cat3 or GRMZM2G093346 or LOC103647558 or GRMZM2G093346 or LOC542476 or GRMZM2G093346 or LOC542230 or GRMZM2G093346 or LOC100285887 or GRMZM2G093346 or LOC100383462 or LOC542369 or LOC100193965 or LOC542369 or cat3 or LOC542369 or LOC103647558 or LOC542369 or LOC542476 or LOC542369 or LOC542230 or LOC542369 or LOC100285887 or LOC542369 or LOC100383462 or LOC100193965 or cat3 or LOC100193965 or LOC103647558 or LOC100193965 or LOC542476 or LOC100193965 or LOC542230 or LOC100193965 or LOC100285887 or LOC100193965 or LOC100383462 or cat3 or LOC103647558 or cat3 or LOC542476 or cat3 or LOC542230 or cat3 or LOC100285887 or cat3 or LOC100383462 or LOC103647558 or LOC542476 or LOC103647558 or LOC542230 or LOC103647558 or LOC100285887 or LOC103647558 or LOC100383462 or LOC542476 or LOC542230 or LOC542476 or LOC100285887 or LOC542476 or LOC100383462 or LOC542230 or LOC100285887 or LOC542230 or LOC100383462 or LOC100285887 or LOC100383462

6. L-glutamate ferredoxin oxidoreductase (transaminating)
   2 H+ + Gln + 2 Reduced Ferredoxin + 2-Ketoglutarate => 2 Oxidized Ferredoxin + 2 Glt  ( Bundle sheath plastid)
   Genes: LOC542710

7. L-glutamate ferredoxin oxidoreductase (transaminating)
   2 H+ + Gln + 2 Reduced Ferredoxin + 2-Ketoglutarate => 2 Oxidized Ferredoxin + 2 Glt  ( Mesophyll plastid)
   Genes: LOC542710

8. Glyoxylate oxygen oxidoreductase
   H2O + Oxygen + Glyox => Hydrogen Peroxide + Oxalate  ( Bundle sheath mitochondria)

9. Glycolate oxygen 2-oxidoreductase
   Oxygen + Glycolate => Glyox + Hydrogen Peroxide  ( Bundle Sheath Peroxisome)
   Genes: LOC100279535

10. Glyoxylate oxygen oxidoreductase
   Glyox + Oxygen + H2O => Hydrogen Peroxide + Oxalate  ( Bundle Sheath Peroxisome)

11. Oxalate carboxy-lyase
   Oxalate => Carboxyl-Group + CO2  ( Bundle Sheath Peroxisome)
   Genes: ACG37538

12. isocitrate glyoxylate-lyase (succinate-forming)
   (1R,2S)-1-Hydroxypropane-1,2,3-Tricarboxylate => Suc + Glyox  ( Bundle sheath cytosol)
   Genes: LOC103633249

13. Glyoxylate oxygen oxidoreductase
   H2O + Glyox + Oxygen => Oxalate + Hydrogen Peroxide  ( Bundle sheath cytosol)

14. Glycolate NAD+ oxidoreductase
   Glycolate + NAD <=> Glyox + H+ + NADH  ( Bundle sheath cytosol)
   Genes: LOC100281069

15. isocitrate glyoxylate-lyase (succinate-forming)
   (1R,2S)-1-Hydroxypropane-1,2,3-Tricarboxylate => Glyox + Suc  ( Bundle sheath plastid)
   Genes: LOC103633249

16. Glyoxylate oxygen oxidoreductase
   H2O + Oxygen + Glyox => Hydrogen Peroxide + Oxalate  ( Bundle sheath plastid)

17. Oxalate carboxy-lyase
   Oxalate => CO2 + Carboxyl-Group  ( Bundle sheath plastid)
   Genes: ACG37538

18. isocitrate glyoxylate-lyase (succinate-forming)
   (1R,2S)-1-Hydroxypropane-1,2,3-Tricarboxylate => Suc + Glyox  ( Mesophyll cytosol)
   Genes: LOC103633249

19. Glyoxylate oxygen oxidoreductase
   H2O + Glyox + Oxygen => Oxalate + Hydrogen Peroxide  ( Mesophyll cytosol)

20. Glycolate NAD+ oxidoreductase
   Glycolate + NAD <=> Glyox + H+ + NADH  ( Mesophyll cytosol)
   Genes: LOC100281069

21. isocitrate glyoxylate-lyase (succinate-forming)
   (1R,2S)-1-Hydroxypropane-1,2,3-Tricarboxylate => Glyox + Suc  ( Mesophyll plastid)
   Genes: LOC103633249

22. Glyoxylate oxygen oxidoreductase
   H2O + Oxygen + Glyox => Hydrogen Peroxide + Oxalate  ( Mesophyll plastid)

23. Formate NAD+ oxidoreductase
   NAD + Carboxyl-Group => H+ + NADH + CO2  ( Bundle sheath mitochondria)
   Genes: LOC103638381

24. Formate NAD+ oxidoreductase
   NAD + Carboxyl-Group => H+ + NADH + CO2  ( Mesophyll mitochondria)
   Genes: LOC103638381

25. 10-Formyltetrahydrofolate amidohydrolase
   H2O + 10-Formyl-Thf => Carboxyl-Group + Tetrahydrofolate  ( Bundle sheath plastid)
   Genes: LOC100286111

26. glycine synthase|glycine cleavage system
   NAD + Gly + Tetrahydrofolate => H+ + CO2 + NADH + Ammonia + 5,10-Methylenetetrahydrofolate  ( Bundle sheath plastid)
   Genes: GRMZM2G076673

27. 10-Formyltetrahydrofolate amidohydrolase
   H2O + 10-Formyl-Thf => Carboxyl-Group + Tetrahydrofolate  ( Mesophyll plastid)
   Genes: LOC100286111

28. glycine synthase|glycine cleavage system
   NAD + Gly + Tetrahydrofolate => NADH + CO2 + H+ + Ammonia + 5,10-Methylenetetrahydrofolate  ( Mesophyll plastid)
   Genes: GRMZM2G076673

29. glycine synthase|glycine cleavage system
   Gly + NAD + Tetrahydrofolate => Ammonia + CO2 + H+ + NADH + 5,10-Methylenetetrahydrofolate  ( Bundle sheath cytosol)
   Genes: GRMZM2G076673

30. (R)-3-Hydroxybutanoyl-CoA NADP+ oxidoreductase
   H+ + NADPH + Acetoacetyl-CoA => NADP + (R)-3-Hydroxybutanoyl-CoA  ( Bundle Sheath Peroxisome)
   Genes: LOC103638302 or gl8 or LOC103638302 or LOC103653730 or LOC103638302 or LOC103634953 or gl8 or LOC103653730 or gl8 or LOC103634953 or LOC103653730 or LOC103634953

31. (3R)-3-Hydroxybutanoyl-CoA hydro-lyase
   (R)-3-Hydroxybutanoyl-CoA <=> H2O + Crotonoyl-CoA  ( Bundle Sheath Peroxisome)
   Genes: LOC103630229

32. D-Ribulose 1,5-bisphosphate oxygenase
   Oxygen + D-Ribulose 1,5-Bisphosphate => 3-Phospho-D-Glycerate + 2-Phosphoglycolate  ( Bundle sheath plastid)
   Genes: LOC100279574 or GRMZM2G448344 or (rbcL and rbcL and rbcL and rbcL)

33. 2-Phosphoglycolate phosphohydrolase
   H2O + 2-Phosphoglycolate => Orthophosphate + Glycolate  ( Bundle sheath plastid)
   Genes: NP_001130178 or LOC100283340 or LOC100194104 or LOC100283340 or LOC100193796 or LOC100283340 or GRMZM2G475293 or LOC100283340 or LOC100381841 or LOC100283340 or GRMZM2G170915 or LOC100283340 or LOC100278302 or LOC100283340 or LOC103633527 or LOC100283340 or LOC100192895 or LOC100283340 or LOC100283746 or LOC100283340 or LOC100282341 or LOC100283340 or LOC100273744 or LOC100283340 or LOC100274186 or LOC100283340 or LOC100285779 or LOC100283340 or LOC100280751 or LOC100283340 or LOC100193468 or LOC100283340 or LOC100280294 or LOC100283340 or LOC100283175 or LOC100283340 or LOC100191272 or LOC100194104 or LOC100193796 or LOC100194104 or GRMZM2G475293 or LOC100194104 or LOC100381841 or LOC100194104 or GRMZM2G170915 or LOC100194104 or LOC100278302 or LOC100194104 or LOC103633527 or LOC100194104 or LOC100192895 or LOC100194104 or LOC100283746 or LOC100194104 or LOC100282341 or LOC100194104 or LOC100273744 or LOC100194104 or LOC100274186 or LOC100194104 or LOC100285779 or LOC100194104 or LOC100280751 or LOC100194104 or LOC100193468 or LOC100194104 or LOC100280294 or LOC100194104 or LOC100283175 or LOC100194104 or LOC100191272 or LOC100193796 or GRMZM2G475293 or LOC100193796 or LOC100381841 or LOC100193796 or GRMZM2G170915 or LOC100193796 or LOC100278302 or LOC100193796 or LOC103633527 or LOC100193796 or LOC100192895 or LOC100193796 or LOC100283746 or LOC100193796 or LOC100282341 or LOC100193796 or LOC100273744 or LOC100193796 or LOC100274186 or LOC100193796 or LOC100285779 or LOC100193796 or LOC100280751 or LOC100193796 or LOC100193468 or LOC100193796 or LOC100280294 or LOC100193796 or LOC100283175 or LOC100193796 or LOC100191272 or GRMZM2G475293 or LOC100381841 or GRMZM2G475293 or GRMZM2G170915 or GRMZM2G475293 or LOC100278302 or GRMZM2G475293 or LOC103633527 or GRMZM2G475293 or LOC100192895 or GRMZM2G475293 or LOC100283746 or GRMZM2G475293 or LOC100282341 or GRMZM2G475293 or LOC100273744 or GRMZM2G475293 or LOC100274186 or GRMZM2G475293 or LOC100285779 or GRMZM2G475293 or LOC100280751 or GRMZM2G475293 or LOC100193468 or GRMZM2G475293 or LOC100280294 or GRMZM2G475293 or LOC100283175 or GRMZM2G475293 or LOC100191272 or LOC100381841 or GRMZM2G170915 or LOC100381841 or LOC100278302 or LOC100381841 or LOC103633527 or LOC100381841 or LOC100192895 or LOC100381841 or LOC100283746 or LOC100381841 or LOC100282341 or LOC100381841 or LOC100273744 or LOC100381841 or LOC100274186 or LOC100381841 or LOC100285779 or LOC100381841 or LOC100280751 or LOC100381841 or LOC100193468 or LOC100381841 or LOC100280294 or LOC100381841 or LOC100283175 or LOC100381841 or LOC100191272 or GRMZM2G170915 or LOC100278302 or GRMZM2G170915 or LOC103633527 or GRMZM2G170915 or LOC100192895 or GRMZM2G170915 or LOC100283746 or GRMZM2G170915 or LOC100282341 or GRMZM2G170915 or LOC100273744 or GRMZM2G170915 or LOC100274186 or GRMZM2G170915 or LOC100285779 or GRMZM2G170915 or LOC100280751 or GRMZM2G170915 or LOC100193468 or GRMZM2G170915 or LOC100280294 or GRMZM2G170915 or LOC100283175 or GRMZM2G170915 or LOC100191272 or LOC100278302 or LOC103633527 or LOC100278302 or LOC100192895 or LOC100278302 or LOC100283746 or LOC100278302 or LOC100282341 or LOC100278302 or LOC100273744 or LOC100278302 or LOC100274186 or LOC100278302 or LOC100285779 or LOC100278302 or LOC100280751 or LOC100278302 or LOC100193468 or LOC100278302 or LOC100280294 or LOC100278302 or LOC100283175 or LOC100278302 or LOC100191272 or LOC103633527 or LOC100192895 or LOC103633527 or LOC100283746 or LOC103633527 or LOC100282341 or LOC103633527 or LOC100273744 or LOC103633527 or LOC100274186 or LOC103633527 or LOC100285779 or LOC103633527 or LOC100280751 or LOC103633527 or LOC100193468 or LOC103633527 or LOC100280294 or LOC103633527 or LOC100283175 or LOC103633527 or LOC100191272 or LOC100192895 or LOC100283746 or LOC100192895 or LOC100282341 or LOC100192895 or LOC100273744 or LOC100192895 or LOC100274186 or LOC100192895 or LOC100285779 or LOC100192895 or LOC100280751 or LOC100192895 or LOC100193468 or LOC100192895 or LOC100280294 or LOC100192895 or LOC100283175 or LOC100192895 or LOC100191272 or LOC100283746 or LOC100282341 or LOC100283746 or LOC100273744 or LOC100283746 or LOC100274186 or LOC100283746 or LOC100285779 or LOC100283746 or LOC100280751 or LOC100283746 or LOC100193468 or LOC100283746 or LOC100280294 or LOC100283746 or LOC100283175 or LOC100283746 or LOC100191272 or LOC100282341 or LOC100273744 or LOC100282341 or LOC100274186 or LOC100282341 or LOC100285779 or LOC100282341 or LOC100280751 or LOC100282341 or LOC100193468 or LOC100282341 or LOC100280294 or LOC100282341 or LOC100283175 or LOC100282341 or LOC100191272 or LOC100273744 or LOC100274186 or LOC100273744 or LOC100285779 or LOC100273744 or LOC100280751 or LOC100273744 or LOC100193468 or LOC100273744 or LOC100280294 or LOC100273744 or LOC100283175 or LOC100273744 or LOC100191272 or LOC100274186 or LOC100285779 or LOC100274186 or LOC100280751 or LOC100274186 or LOC100193468 or LOC100274186 or LOC100280294 or LOC100274186 or LOC100283175 or LOC100274186 or LOC100191272 or LOC100285779 or LOC100280751 or LOC100285779 or LOC100193468 or LOC100285779 or LOC100280294 or LOC100285779 or LOC100283175 or LOC100285779 or LOC100191272 or LOC100280751 or LOC100193468 or LOC100280751 or LOC100280294 or LOC100280751 or LOC100283175 or LOC100280751 or LOC100191272 or LOC100193468 or LOC100280294 or LOC100193468 or LOC100283175 or LOC100193468 or LOC100191272 or LOC100280294 or LOC100283175 or LOC100280294 or LOC100191272 or LOC100283175 or LOC100191272

34. Glycolate oxygen 2-oxidoreductase
   Oxygen + Glycolate => Hydrogen Peroxide + Glyox  ( Bundle sheath plastid)
   Genes: LOC100279535

Genes: LOC542369, LOC103646324, LOC100282326, LOC103639279, GRMZM2G316256, GRMZM2G093346, LOC100193965, cat3, LOC103647558, LOC542476, LOC542230, LOC100285887, LOC100383462, LOC542710, LOC100279535, LOC103633249, LOC103638381, ACG37538, LOC100281069, LOC100286111, GRMZM2G076673, NP_001130178, LOC100283340, LOC100194104, LOC100193796, GRMZM2G475293, LOC100381841, GRMZM2G170915, LOC100278302, LOC103633527, LOC100192895, LOC100283746, LOC100282341, LOC100273744, LOC100274186, LOC100285779, LOC100280751, LOC100193468, LOC100280294, LOC100283175, LOC100191272, LOC103638302, gl8, LOC103653730, LOC103634953, LOC103630229, LOC100279574, GRMZM2G448344, rbcL